A KEGG organism pathway
Organism: Alcaligenes sp. SDU_A2 (Prokaryotes > Bacteria > Betaproteobacteria > Alcaligenes)
Projected from a reference pathway through KEGG orthologs, so not all of it need apply to this organism.
Only part of this genome's gene assignments is listed here.

## Reaction sequence 1 (genes listed for only part of it)
Step 1: UMP <=> UDP. ATP + UMP <=> ADP + UDP (R00158, EC 2.7.4.22). Catalysed by uridylate kinase: pyrH (AADW57_09705).
Step 2: UDP <=> UTP. ATP + UDP <=> ADP + UTP (R00156, EC 2.7.4.6). Catalysed by nucleoside-diphosphate kinase: ndk (AADW57_07310).
Step 3: UTP => CTP. Reaction R00571 or R00573.
Step 4: CTP <=> CDP. ATP + CDP <=> ADP + CTP (R00570, EC 2.7.4.6). Catalysed by nucleoside-diphosphate kinase: ndk.

## Further reactions
* L-Glutamine => Carbamoyl phosphate. 2 ATP + L-Glutamine + HCO3- + H2O <=> 2 ADP + Orthophosphate + L-Glutamate + Carbamoyl phosphate (R00575, EC 6.3.5.5). Catalysed by carbamoyl-phosphate synthase large subunit: carB (AADW57_13665).
* Orotate + 5-Phospho-alpha-D-ribose 1-diphosphate <=> Orotidine 5'-phosphate. Orotidine 5'-phosphate + Diphosphate <=> Orotate + 5-Phospho-alpha-D-ribose 1-diphosphate (R01870, EC 2.4.2.10). Catalysed by orotate phosphoribosyltransferase: pyrE (AADW57_15475).
* dUDP <=> dUTP. ATP + dUDP <=> ADP + dUTP (R02331, EC 2.7.4.6). Catalysed by nucleoside-diphosphate kinase: ndk.
* dTDP <=> dTTP. ATP + dTDP <=> ADP + dTTP (R02093, EC 2.7.4.6). Catalysed by nucleoside-diphosphate kinase: ndk.
* Uracil => UMP. UMP + Diphosphate <=> Uracil + 5-Phospho-alpha-D-ribose 1-diphosphate (R00966, EC 2.4.2.9). Catalysed by uracil phosphoribosyltransferase: upp (AADW57_14470).
* dCDP <=> dCTP. ATP + dCDP <=> ADP + dCTP (R02326, EC 2.7.4.6). Catalysed by nucleoside-diphosphate kinase: ndk.
* 2'-Deoxy-5-hydroxymethylcytidine-5'-diphosphate => 2'-Deoxy-5-hydroxymethylcytidine-5'-triphosphate. 2'-Deoxy-5-hydroxymethylcytidine-5'-diphosphate + ATP <=> 2'-Deoxy-5-hydroxymethylcytidine-5'-triphosphate + ADP (R00139, EC 2.7.4.6). Catalysed by nucleoside-diphosphate kinase: ndk.
* dCTP => dUTP. dCTP + H2O <=> dUTP + Ammonia (R02325, EC 3.5.4.13). Catalysed by dCTP deaminase: dcd (AADW57_03650).

This pathway is Pyrimidine metabolism - Alcaligenes sp. SDU_A2.
KEGG pathway alcs00240
Class: Metabolism > Nucleotide metabolism
